Pentose phosphate pathway in Bradyrhizobium japonicum
Subsystem of Bradyrhizobium japonicum (jmcamza/biotech-strains-gems), a genome-scale metabolic model of Bradyrhizobium japonicum. It holds 13 reactions and 17 genes.
The model file names no subsystems; reactions are grouped by the subsystem or pathway that their identifiers have in BiGG, VMH, KEGG or MetaCyc, so a group may be only a fragment of its pathway.

- 2-Dehydro-3-deoxy-D-gluconate 6-phosphate => Glyceraldehyde 3-phosphate + Pyruvate in the cytosol. 2-dehydro-3-deoxy-phosphogluconate aldolase (EC 4.1.2.55), encoded by WP_014495979.1.
- Glyceraldehyde 3-phosphate + Sedoheptulose 7-phosphate <=> D-Erythrose 4-phosphate + D-Fructose 6-phosphate in the cytosol. Transaldolase (EC 2.2.1.2), encoded by WP_014492796.1.
- Sedoheptulose 1,7-bisphosphate <=> Dihydroxyacetone phosphate + D-Erythrose 4-phosphate in the cytosol. Sedoheptulose 1,7-bisphosphate D-glyceraldehyde-3-phosphate-lyase (EC 4.1.2.13), encoded by WP_014497272.1.
- D-Erythrose 4-phosphate + D-Xylulose 5-phosphate <=> D-Fructose 6-phosphate + Glyceraldehyde 3-phosphate in the cytosol. Transketolase (EC 2.2.1.1), encoded by WP_014497273.1 or WP_014498143.1 or (QIH94_RS35300 [WP_011084958_1] and WP_011084959.1).
- Alpha-D-Ribose 5-phosphate + D-Xylulose 5-phosphate <=> Glyceraldehyde 3-phosphate + Sedoheptulose 7-phosphate in the cytosol. Transketolase (EC 2.2.1.1), encoded by WP_014497273.1 or WP_014498143.1 or (QIH94_RS35300 [WP_011084958_1] and WP_011084959.1).
- ATP + Sedoheptulose 7-phosphate => ADP + H+ + Sedoheptulose 1,7-bisphosphate in the cytosol. Phosphofructokinase (s7p) (EC 2.7.1.11), encoded by WP_014496970.1.
- H2O + Sedoheptulose 1,7-bisphosphate => Phosphate + Sedoheptulose 7-phosphate in the cytosol. Sedoheptulose-bisphosphatase (EC 3.1.3.37), encoded by WP_014495522.1.
- NADP+ + Beta D glucose 6 phosphate => 6-phospho-D-glucono-1,5-lactone + H+ + NADPH in the cytosol. Beta-D-Glucose-6-phosphate NADP+ 1-oxoreductase (EC 1.1.1.49), encoded by WP_014492794.1.
- D-Glucose 6-phosphate + NADP+ <=> 6-phospho-D-glucono-1,5-lactone + H+ + NADPH in the cytosol. Glucose 6-phosphate dehydrogenase (EC 1.1.1.49), encoded by WP_014492794.1.
- 6-phospho-D-glucono-1,5-lactone + H2O => 6-Phospho-D-gluconate + H+ in the cytosol. 6-phosphogluconolactonase (EC 3.1.1.31), encoded by WP_014490525.1 or WP_014492793.1.
- 6-Phospho-D-gluconate + NADP+ => CO2 + NADPH + D-Ribulose 5-phosphate in the cytosol. Phosphogluconate dehydrogenase (EC 1.1.1.44), encoded by WP_014492795.1.
- D-Ribulose 5-phosphate <=> D-Xylulose 5-phosphate in the cytosol. Ribulose 5-phosphate 3-epimerase (EC 5.1.3.1), encoded by WP_014494177.1 or WP_014497268.1.
- Alpha-D-Ribose 5-phosphate <=> D-Ribulose 5-phosphate in the cytosol. Ribose-5-phosphate isomerase (EC 5.3.1.6), encoded by WP_014495827.1 or WP_080583918.1.

Genes: WP_014495979.1, WP_014497272.1, WP_014492794.1, WP_014492795.1, WP_014496970.1, WP_014490525.1, WP_014492793.1, WP_014494177.1, WP_014497268.1, WP_014495827.1, WP_080583918.1, WP_014495522.1, WP_014492796.1, WP_014497273.1, WP_014498143.1, QIH94_RS35300, WP_011084959.1